One subsystem of Model Exported from COBRA Toolbox (emilpaulitz/PCM), a genome-scale metabolic model of an organism or community that the file does not name: 3 reactions.

- Adenosine 5-triphosphate + 7,8-Diaminononanoate + CO2, carbon dioxide -> Adenosine 5-diphosphate + Orthophosphate + 2 H+, proton + Dethiobiotin in the chloroplast. 7,8-diaminononanoate:carbon-dioxide cyclo-ligase, no gene assigned. Evidence and GPR from Uniprot or BRENDA
- 8-Amino-7-oxononanoate + S-Adenosylmethionine -> 7,8-Diaminononanoate + S-Adenosyl-4-methylthio-2-oxobutanoate in the chloroplast. S-adenosyl-L-methionine:8-amino-7-oxononanoate aminotransferase, no gene assigned. Evidence and GPR from Uniprot or BRENDA
- 7,8-Diaminononanoate + S-Adenosyl-4-methylthio-2-oxobutanoate -> 8-Amino-7-oxononanoate + S-Adenosylmethionine in the chloroplast. S-adenosyl-L-methionine:8-amino-7-oxononanoate aminotransferase (reversible), no gene assigned. Evidence and GPR from Uniprot or BRENDA

Subsystem: MetaCyc:biotin biosynthesis from 8-amino-7-oxononanoate I